Iron uptake and metabolism in Geobacter sulfurreducens PCA
Subsystem of Geobacter sulfurreducens PCA (Dengtongchu/Genome-metabolic-model), a genome-scale metabolic model of Geobacter sulfurreducens PCA. It holds 10 reactions and 5 genes.
The model file names no subsystems; reactions are grouped by the subsystem or pathway that their identifiers have in BiGG, VMH, KEGG or MetaCyc, so a group may be only a fragment of its pathway.

- Iron(III) chelated carboxymycobactin T (R=8 carbon, final carbon is carboxyl group) [extracellular space] + H+ [periplasm] => Iron(III) chelated carboxymycobactin T (R=8 carbon, final carbon is carboxyl group) [periplasm] + H+ [cytosol]. Carboxymycobactin transport via ton system  extracellular, encoded by AAR33363_1.
- ATP [cytosol] + Iron(III) chelated carboxymycobactin T (R=8 carbon, final carbon is carboxyl group) [periplasm] + H2O [cytosol] => ADP [cytosol] + Iron(III) chelated carboxymycobactin T (R=8 carbon, final carbon is carboxyl group) [cytosol] + H+ [cytosol] + Phosphate [cytosol]. Carboxymycobactin transport via ABC system  periplasm, encoded by AAR33504_1 or AAR35469_1.
- FADH2 + 2 Iron(III) chelated carboxymycobactin T (R=8 carbon, final carbon is carboxyl group) => 2 Carboxymycobactin T (R=8 carbon, final carbon is carboxyl group) + FAD + 2 Fe2+ + 4 H+ in the cytosol. Carboxymycobactin reductase  fadh, no gene assigned.
- Carboxymycobactin T (R=8 carbon, final carbon is carboxyl group) [cytosol] + H+ [periplasm] => Carboxymycobactin T (R=8 carbon, final carbon is carboxyl group) [periplasm] + H+ [cytosol]. Carboxymycobactin secretion  to periplasm, no gene assigned.
- Carboxymycobactin T (R=8 carbon, final carbon is carboxyl group) [periplasm] + H+ [periplasm] => Carboxymycobactin T (R=8 carbon, final carbon is carboxyl group) [extracellular space] + H+ [cytosol]. Carboxymycobactin secretion  to extracellular, no gene assigned.
- ATP [cytosol] + Fe(III)dicitrate [periplasm] + H2O [cytosol] => ADP [cytosol] + Fe(III)dicitrate [cytosol] + H+ [cytosol] + Phosphate [cytosol]. Iron transport from ferric dicitrate via ABC system  periplasm, encoded by AAR33504_1 or AAR35469_1.
- Ferrypyoverdine P putida KT2440 specific [extracellular space] + H+ [periplasm] => Ferrypyoverdine P putida KT2440 specific [periplasm] + H+ [cytosol]. Ferrypioverdine  Pputida specific  Ton dependent transport, encoded by AAR33363_1.
- 2 Ferrypyoverdine P putida KT2440 specific + Reduced pyrroloquinoline-quinone <=> 2 Fe2+ + 2 H+ + Pyrroloquinoline-quinone + 2 Pyoverdine P putida specific in the periplasm. Ferrypyoverdine  dissociation reduction  Pputida specific, no gene assigned.
- ATP [cytosol] + H2O [cytosol] + Pyoverdine P putida specific [periplasm] => ADP [cytosol] + H+ [cytosol] + Phosphate [cytosol] + Pyoverdine P putida specific [extracellular space]. Pyoverdine export system, encoded by AAR33828_1 and AFP20390_1.
- Iron (Fe3+) + Pyoverdine P putida specific <=> Ferrypyoverdine P putida KT2440 specific in the extracellular space. Ferripyoverdine complex formation  P putida KT2440 specific, spontaneous (no gene).

Genes: AAR33504_1, AAR35469_1, AAR33363_1, AAR33828_1, AFP20390_1